E. coli iJR904 (bioasp/meneco-pp): Arginine and proline metabolism
Organism: an organism or community that the file does not name
42 reactions.
The model file names no subsystems; reactions are grouped by the subsystem or pathway that their identifiers have in BiGG, VMH, KEGG or MetaCyc, so a group may be only a fragment of its pathway.

1. Acetylornithine deacetylase (ACODA), EC 3.5.1.14, 3.5.1.16
   N2-Acetyl-L-ornithine + H2O => Acetate + Ornithine  (cytosol)

2. Ornithine carbamoyltransferase (OCBT), EC 2.1.3.3
   Carbamoyl phosphate + Ornithine <=> H+ + citr-L + Phosphate  (cytosol)

3. Argininosuccinate synthase (ARGSS), EC 6.3.4.5
   asp-L + ATP C10H12N5O13P3 + citr-L => H+ + Diphosphate + N(omega)-(L-Arginino)succinate + AMP C10H12N5O7P  (cytosol)

4. Argininosuccinate lyase (ARGSL), EC 4.3.2.1
   N(omega)-(L-Arginino)succinate <=> arg-L + Fumarate  (cytosol)

5. Arginine decarboxylase (ARGDC), EC 4.1.1.19
   arg-L + H+ => CO2 + Agmatine  (cytosol)

6. Agmatinase (AGMT), EC 3.5.3.11
   Agmatine + H2O => Urea CH4N2O + Putrescine  (cytosol)

7. Putrescine Transaminase (PTRCTA), EC 2.6.1.29, 2.6.1.82
   2-Oxoglutarate + Putrescine => glu-L + 4-Aminobutanal  (cytosol)

8. Aminobutyraldehyde dehydrogenase (ABUTD), EC 1.2.1.-, 1.2.1.19, 1.2.1.3
   4-Aminobutanal + H2O + Nicotinamide adenine dinucleotide => 2 H+ + 4-Aminobutanoate + Nicotinamide adenine dinucleotide - reduced  (cytosol)

9. 4-aminobutyrate transaminase (ABTA), EC 2.6.1.19
   4-Aminobutanoate + 2-Oxoglutarate => glu-L + Succinic semialdehyde  (cytosol)

10. N-acetylglutamate synthase (ACGS), EC 2.3.1.1
   Acetyl-CoA + glu-L => H+ + N-Acetyl-L-glutamate + Coenzyme A  (cytosol)

11. Acetylornithine transaminase (ACOTA), EC 2.6.1.11
   N2-Acetyl-L-ornithine + 2-Oxoglutarate <=> glu-L + N-Acetyl-L-glutamate 5-semialdehyde  (cytosol)

12. N-acetyl-g-glutamyl-phosphate reductase (AGPR), EC 1.2.1.38
   N-Acetyl-L-glutamate 5-semialdehyde + Nicotinamide adenine dinucleotide phosphate + Phosphate <=> H+ + Nicotinamide adenine dinucleotide phosphate - reduced + N-Acetyl-L-glutamyl 5-phosphate  (cytosol)

13. N-acetylornithine deacetylase (NACODA)
   N-Acetyl-L-glutamate 5-semialdehyde + H2O => L-Glutamate 5-semialdehyde + Acetate  (cytosol)

14. L-glutamate 5-semialdehyde dehydratase (spontaneous) (G5SADs)
   L-Glutamate 5-semialdehyde => H+ + H2O + 1-Pyrroline-5-carboxylate  (cytosol)

15. 1-pyrroline-5-carboxylate dehydrogenase (P5CD), EC 1.2.1.88, 1.5.1.12
   1-Pyrroline-5-carboxylate + 2 H2O + Nicotinamide adenine dinucleotide => H+ + glu-L + Nicotinamide adenine dinucleotide - reduced  (cytosol)

16. Glutamate 5-kinase (GLU5K), EC 2.7.2.11
   ATP C10H12N5O13P3 + glu-L => ADP C10H12N5O10P2 + L-Glutamate 5-phosphate  (cytosol)

17. Glutamate-5-semialdehyde dehydrogenase (G5SD), EC 1.2.1.41
   L-Glutamate 5-phosphate + H+ + Nicotinamide adenine dinucleotide phosphate - reduced => L-Glutamate 5-semialdehyde + Nicotinamide adenine dinucleotide phosphate + Phosphate  (cytosol)

18. 2-keto-4-methylthiobutyrate transamination (UNK3), EC 2.6.1.5, 2.6.1.57
   2-keto-4-methylthiobutyrate + glu-L => 2-Oxoglutarate + met-L  (cytosol)

19. Succinylornithine transaminase (SOTA), EC 2.6.1.81
   2-Oxoglutarate + N2-Succinyl-L-ornithine => glu-L + N2-Succinyl-L-glutamate 5-semialdehyde  (cytosol)

20. Succinylglutamic semialdehyde dehydrogenase (SGSAD), EC 1.2.1.71
   H2O + Nicotinamide adenine dinucleotide + N2-Succinyl-L-glutamate 5-semialdehyde => 2 H+ + N2-Succinyl-L-glutamate + Nicotinamide adenine dinucleotide - reduced  (cytosol)

21. Succinylglutamate desuccinylase (SGDS), EC 3.5.1.96
   H2O + N2-Succinyl-L-glutamate => Succinate + glu-L  (cytosol)

22. Pyrroline-5-carboxylate reductase (P5CR), EC 1.5.1.2
   1-Pyrroline-5-carboxylate + 2 H+ + Nicotinamide adenine dinucleotide phosphate - reduced => pro-L + Nicotinamide adenine dinucleotide phosphate  (cytosol)

23. Proline dehydrogenase (PROD2), EC 1.5.-.-, 1.5.99.8
   Flavin adenine dinucleotide oxidized + pro-L => H+ + Flavin adenine dinucleotide reduced + 1-Pyrroline-5-carboxylate  (cytosol)

24. Succinate-semialdehyde dehydrogenase (NAD) (SSALx), EC 1.2.1.16, 1.2.1.24
   H2O + Nicotinamide adenine dinucleotide + Succinic semialdehyde => Succinate + 2 H+ + Nicotinamide adenine dinucleotide - reduced  (cytosol)

25. Succinate-semialdehyde dehydrogenase (NADP) (SSALy), EC 1.2.1.16, 1.2.1.79
   H2O + Nicotinamide adenine dinucleotide phosphate + Succinic semialdehyde => Succinate + 2 H+ + Nicotinamide adenine dinucleotide phosphate - reduced  (cytosol)

26. Spermidine synthase (SPMS), EC 2.5.1.16
   S-Adenosylmethioninamine + Putrescine => H+ + 5-Methylthioadenosine + Spermidine  (cytosol)

27. Methylthioadenosine nucleosidase (MTAN), EC 3.2.2.16, 3.2.2.9
   5-Methylthioadenosine + H2O => Adenine + 5-Methylthio-D-ribose  (cytosol)

28. 5-methylthioribose kinase (MTRK), EC 2.7.1.100
   5-Methylthio-D-ribose + ATP C10H12N5O13P3 => ADP C10H12N5O10P2 + H+ + 5-Methylthio-5-deoxy-D-ribose 1-phosphate  (cytosol)

29. 5-methylthioribose-1-phosphate isomerase (MTRI), EC 5.3.1.23
   5-Methylthio-5-deoxy-D-ribose 1-phosphate <=> 5-Methylthio-5-deoxy-D-ribulose 1-phosphate  (cytosol)

30. 5-Methylthio-5-deoxy-D-ribulose 1-phosphate dehydratase (MDRPD), EC 4.2.1.109
   5-Methylthio-5-deoxy-D-ribulose 1-phosphate => H2O + 2,3-diketo-5-methylthio-1-phosphopentane  (cytosol)

31. 2,3-diketo-5-methylthio-1-phosphopentane degradation reaction (DKMPPD)
   2,3-diketo-5-methylthio-1-phosphopentane + H2O + O2 => 2 H+ + 2-keto-4-methylthiobutyrate + Phosphate + Formate  (cytosol)

32. 2,3-diketo-5-methylthio-1-phosphopentane degradation reaction (DKMPPD3)
   2,3-diketo-5-methylthio-1-phosphopentane + 3 H2O + 2 Nicotinamide adenine dinucleotide => 4 H+ + 2-keto-4-methylthiobutyrate + Phosphate + Formate + 2 Nicotinamide adenine dinucleotide - reduced  (cytosol)

33. Glutathionylspermidine synthetase (GSPMDS), EC 6.3.1.8, 6.3.1.9
   ATP C10H12N5O13P3 + Reduced glutathione + Spermidine => ADP C10H12N5O10P2 + H+ + Glutathionylspermidine + Phosphate  (cytosol)

34. Glutathionylspermidine amidase (GSPMDA), EC 3.5.1.-, 3.5.1.78
   Glutathionylspermidine + H2O => Reduced glutathione + Spermidine  (cytosol)

35. Spermidine acetyltransferase (SPMDAT1), EC 2.3.1.57
   Acetyl-CoA + Spermidine => H+ + N1-Acetylspermidine + Coenzyme A  (cytosol)

36. Spermidine acetyltransferase (N8) (SPMDAT2), EC 2.3.1.57, 2.6.1.29
   Acetyl-CoA + Spermidine => H+ + N8-Acetylspermidine + Coenzyme A  (cytosol)

37. Arginine succinyltransferase (AST), EC 2.3.1.109
   arg-L + Succinyl-CoA => N2-Succinyl-L-arginine + H+ + Coenzyme A  (cytosol)

38. Succinylarginine dihydrolase (SADH), EC 3.5.3.23
   2 H2O + 2 H+ + N2-Succinyl-L-arginine => N2-Succinyl-L-ornithine + CO2 + 2 Ammonium  (cytosol)

39. Ornithine Decarboxylase (ORNDC), EC 4.1.1.17
   H+ + Ornithine => Putrescine + CO2  (cytosol)

40. Adenosylmethionine decarboxylase (ADMDC), EC 4.1.1.50
   S-Adenosyl-L-methionine + H+ => CO2 + S-Adenosylmethioninamine  (cytosol)

41. Arginine decarboxylase (ARGDCpp), EC 4.1.1.19
   arg-L + H+ => Agmatine + CO2  (periplasm)

42. Carbamoyl-phosphate synthase (glutamine-hydrolysing) (CBPS), EC 6.3.5.5
   2 ATP C10H12N5O13P3 + gln-L + H2O + Bicarbonate => 2 ADP C10H12N5O10P2 + 2 H+ + glu-L + Carbamoyl phosphate + Phosphate  (cytosol)